Phenylalanine, tyrosine and tryptophan biosynthesis in an organism or community that the file does not name
Subsystem of SRR9220547.asm1 (Gibbons-Lab/2021_microbiome_course_data), a genome-scale metabolic model of an organism or community that the file does not name. It holds 4 reactions and 4 genes.
The model file names no subsystems; reactions are grouped by the subsystem or pathway that their identifiers have in BiGG, VMH, KEGG or MetaCyc, so a group may be only a fragment of its pathway.

reaction | equation | compartment | EC | gene rule | PMID
Anthranilate synthase 2 | Chorismate + Ammonium → Anthranilate + H2O + H+ + Pyruvate | cytosol | 4.1.3.27 | k141_763_23 or k141_763_24 or (k141_763_23 and k141_763_24) | -
L-Arogenate hydro-lyase | L-Arogenate → CO2 + H2O + L-Phenylalanine | cytosol | 4.2.1.51, 4.2.1.91 | k141_88_36 | -
Quinate dehydrogenase  NADP | NADP+ + Quinate ⇌ 3-Dehydroquinate + H+ + NADPH | cytosol | - | k141_1548_7 | -
SKDH_1 | 3-Dehydroshikimate + H+ + NADH → NAD+ + Shikimate | cytosol | - | k141_1548_7 | -

Genes: k141_763_23, k141_763_24, k141_88_36, k141_1548_7